Pentose and glucuronate interconversions in Mycobacterium leprae (strain TN)
Subsystem of Path2Models BMID000000142004, a genome-scale metabolic model of Mycobacterium leprae (strain TN). It holds 3 reactions and 3 genes.
The model assigns no subsystems; reactions are grouped by the KEGG pathway of their KEGG reaction, so a group may be only a fragment of its pathway. Arrows are two-way because the pipeline did not curate directions.

reaction | equation | compartment | EC | gene rule | PMID
MNXR4653_i: D-Ribulose-5-phosphate 3-epimerase | D-xylulose 5-phosphate(2-) <=> D-ribulose 5-phosphate(2-) | intracellular | 5.1.3.1 | ML0554 | -
MNXR37123_i: UTP:alpha-D-glucose-1-phosphate uridylyltransferase | H(+) + diphosphate(3-) + UDP-D-glucose(2-) <=> H(+) + UTP (3-) + alpha-D-glucose 1-phosphate(2-) | intracellular | 2.7.7.9 | ML0182 | -
MNXR5727_i: 2,5-dioxopentanoate:NADP+ 5-oxidoreductase | H2O + NADP(+) + 2,5-dioxopentanoate <=> 2 H(+) + 2-oxoglutarate + NADPH | intracellular | 1.2.1.-, 1.2.1.26, 1.2.1.3 | ML2639 | -

Genes: ML0554, ML0182, ML2639